EMBL GEMs Dyadobacter fermentans DSM 18053: Membrane Lipid Metabolism
Organism: Dyadobacter fermentans DSM 18053
45 reactions and 31 genes.
The model file names no subsystems; reactions are grouped by the subsystem or pathway that their identifiers have in BiGG, VMH, KEGG or MetaCyc, so a group may be only a fragment of its pathway.

reaction | equation | compartment | EC | gene rule | PMID
Acetyl-CoA acyltransferase (hexadecanoyl-CoA), (r) | 3-Oxooctadecanoyl-CoA + Coenzyme A <-> Acetyl-CoA + Palmitoyl-CoA (n-C16:0CoA) | cytosol | - | WP_015811898.1 | -
Acetyl-CoA C-acetyltransferase | 2 Acetyl-CoA <-> Acetoacetyl-CoA + Coenzyme A | cytosol | 2.3.1.9 | WP_015811898.1 | -
3-hydroxyacyl-CoA dehydrogenase (acetoacetyl-CoA) | Acetoacetyl-CoA + H+ + Nicotinamide adenine dinucleotide - reduced <-> (S)-3-Hydroxybutanoyl-CoA + Nicotinamide adenine dinucleotide | cytosol | 1.1.1.35 | WP_015811378.1 or WP_015815080.1 | -
3-hydroxyacyl-CoA dehydrogenase (acetoacetyl-CoA) | (S)-3-Hydroxybutanoyl-CoA + Nicotinamide adenine dinucleotide -> Acetoacetyl-CoA + H+ + Nicotinamide adenine dinucleotide - reduced | cytosol | 1.1.1.35 | WP_015814103.1 | -
3-ketoacyl-CoA thiolase | Acetoacetyl-CoA + Coenzyme A -> 2 Acetyl-CoA | cytosol | 2.3.1.9 | WP_015811898.1 | -
Acetyl-CoA C-acyltransferase (butanoyl-CoA) (r) | Acetyl-CoA + Butanoyl-CoA <-> 3-Oxohexanoyl-CoA + Coenzyme A | cytosol | 2.3.1.9 | WP_015811898.1 or WP_015813005.1 | -
3-hydroxyacyl-CoA dehydrogenase (3-oxohexanoyl-CoA) | 3-Oxohexanoyl-CoA + H+ + Nicotinamide adenine dinucleotide - reduced <-> (S)-3-Hydroxyhexanoyl-CoA + Nicotinamide adenine dinucleotide | cytosol | 1.1.1.35 | WP_015811378.1 or WP_015812978.1 or WP_015815080.1 | -
3-hydroxyacyl-CoA dehydratase (3-hydroxyhexanoyl-CoA) | (S)-3-Hydroxyhexanoyl-CoA <-> H2O + Trans-Hex-2-enoyl-CoA | cytosol | 4.2.1.74 | - | -
Acyl-CoA dehydrogenase (hexanoyl-CoA) | Flavin adenine dinucleotide oxidized + Hexanoyl-CoA (n-C6:0CoA) <-> Flavin adenine dinucleotide reduced + Trans-Hex-2-enoyl-CoA | cytosol | 1.3.99.3 | WP_015812466.1 or WP_015813270.1 | -
3-hydroxyacyl-CoA dehydrogenase (3-oxohexanoyl-CoA) | (S)-3-Hydroxyhexanoyl-CoA + Nicotinamide adenine dinucleotide -> 3-Oxohexanoyl-CoA + H+ + Nicotinamide adenine dinucleotide - reduced | cytosol | 1.1.1.35 | WP_015814103.1 | -
Acetyl-CoA C-acyltransferase (hexanoyl-CoA) (r) | Acetyl-CoA + Hexanoyl-CoA (n-C6:0CoA) <-> 3-Oxooctanoyl-CoA + Coenzyme A | cytosol | 2.3.1.9 | WP_015811898.1 or WP_015813005.1 | -
3-hydroxyacyl-CoA dehydrogenase (3-oxooctanoyl-CoA) | 3-Oxooctanoyl-CoA + H+ + Nicotinamide adenine dinucleotide - reduced <-> (S)-3-Hydroxyoctanoyl-CoA + Nicotinamide adenine dinucleotide | cytosol | 1.1.1.35 | WP_015811378.1 or WP_015812978.1 or WP_015815080.1 | -
3-hydroxyacyl-CoA dehydratase (3-hydroxyoctanoyl-CoA) | (S)-3-Hydroxyoctanoyl-CoA <-> H2O + Trans-Oct-2-enoyl-CoA | cytosol | 4.2.1.74 | - | -
Acyl-CoA dehydrogenase (octanoyl-CoA) | Flavin adenine dinucleotide oxidized + Octanoyl-CoA (n-C8:0CoA) <-> Flavin adenine dinucleotide reduced + Trans-Oct-2-enoyl-CoA | cytosol | 1.3.99.3 | WP_015813270.1 | -
3-hydroxyacyl-CoA dehydrogenase (3-oxooctanoyl-CoA) | (S)-3-Hydroxyoctanoyl-CoA + Nicotinamide adenine dinucleotide -> 3-Oxooctanoyl-CoA + H+ + Nicotinamide adenine dinucleotide - reduced | cytosol | 1.1.1.35 | WP_015814103.1 | -
Acetyl-CoA C-acyltransferase (octanoyl-CoA) (r) | Acetyl-CoA + Octanoyl-CoA (n-C8:0CoA) <-> 3-Oxodecanoyl-CoA + Coenzyme A | cytosol | 2.3.1.9 | WP_015811898.1 or WP_015813005.1 | -
3-hydroxyacyl-CoA dehydrogenase (3-oxodecanoyl-CoA) | 3-Oxodecanoyl-CoA + H+ + Nicotinamide adenine dinucleotide - reduced <-> (S)-3-Hydroxydecanoyl-CoA + Nicotinamide adenine dinucleotide | cytosol | 1.1.1.35 | WP_015811378.1 or WP_015812978.1 or WP_015815080.1 | -
3-hydroxyacyl-CoA dehydrogenase (3-oxodecanoyl-CoA) | (S)-3-Hydroxydecanoyl-CoA + Nicotinamide adenine dinucleotide -> 3-Oxodecanoyl-CoA + H+ + Nicotinamide adenine dinucleotide - reduced | cytosol | 1.1.1.35 | WP_015814103.1 | -
Acetyl-CoA C-acyltransferase (dodecanoyl-CoA) (r) | Acetyl-CoA + Dodecanoyl-CoA (n-C12:0CoA) <-> 3-Oxotetradecanoyl-CoA + Coenzyme A | cytosol | 2.3.1.9 | WP_015811898.1 | -
3-hydroxyacyl-CoA dehydrogenase (3-oxotetradecanoyl-CoA) | 3-Oxotetradecanoyl-CoA + H+ + Nicotinamide adenine dinucleotide - reduced <-> (S)-3-Hydroxytetradecanoyl-CoA + Nicotinamide adenine dinucleotide | cytosol | 1.1.1.35 | WP_015811378.1 or WP_015812978.1 or WP_015815080.1 | -
3-hydroxyacyl-CoA dehydrogenase (3-oxotetradecanoyl-CoA) | (S)-3-Hydroxytetradecanoyl-CoA + Nicotinamide adenine dinucleotide -> 3-Oxotetradecanoyl-CoA + H+ + Nicotinamide adenine dinucleotide - reduced | cytosol | 1.1.1.35 | WP_015814103.1 | -
Acetyl-CoA C-acyltransferase (tetradecanoyl-CoA) (r) | Acetyl-CoA + Tetradecanoyl-CoA (n-C14:0CoA) <-> 3-Oxohexadecanoyl-CoA + Coenzyme A | cytosol | 2.3.1.9 | WP_015811898.1 or WP_015813005.1 | -
3-hydroxyacyl-CoA dehydrogenase (3-oxohexadecanoyl-CoA) | 3-Oxohexadecanoyl-CoA + H+ + Nicotinamide adenine dinucleotide - reduced <-> (S)-3-Hydroxyhexadecanoyl-CoA + Nicotinamide adenine dinucleotide | cytosol | 1.1.1.35 | WP_015811378.1 or WP_015812978.1 or WP_015815080.1 | -
3-hydroxyacyl-CoA dehydrogenase (3-oxohexadecanoyl-CoA) | (S)-3-Hydroxyhexadecanoyl-CoA + Nicotinamide adenine dinucleotide -> 3-Oxohexadecanoyl-CoA + H+ + Nicotinamide adenine dinucleotide - reduced | cytosol | 1.1.1.35 | WP_015814103.1 | -
Acetyl-CoA carboxylase | Acetyl-CoA + ATP + Bicarbonate -> ADP + H+ + Malonyl-CoA + Phosphate | cytosol | 6.4.1.2 | (WP_015812438.1 and WP_015812461.1) or (WP_015812716.1 and WP_015812936.1 and WP_015813595.1 and WP_015815049.1) or (WP_015812936.1 and WP_015813594.1 and WP_015813595.1 and WP_015815049.1) | -
Malonyl-CoA-ACP transacylase | Acyl carrier protein + Malonyl-CoA <-> Coenzyme A + Malonyl-[acyl-carrier protein] | cytosol | 2.3.1.86 | WP_015813414.1 or (WP_015813362.1 and WP_015813414.1) | -
Beta-ketoacyl-ACP synthase | Acetyl-ACP + H+ + Malonyl-[acyl-carrier protein] -> Acyl carrier protein + Acetoacetyl-ACP + CO2 | cytosol | 2.3.1.86 | WP_015810125.1 or WP_015811464.1 or WP_015811472.1 or WP_015813363.1 or WP_015813396.1 or WP_015815231.1 or (WP_015813363.1 and WP_015813597.1) | -
Acetyl-CoA ACP transacylase | Acyl carrier protein + Acetyl-CoA <-> Acetyl-ACP + Coenzyme A | cytosol | 2.3.1.86 | WP_015810125.1 or WP_015811464.1 or WP_015811472.1 or WP_015813363.1 or WP_015813396.1 or WP_015813597.1 or WP_015814506.1 or (WP_015811471.1 and WP_015815225.1) or (WP_015813362.1 and WP_015814506.1) | -
Beta-ketoacyl-ACP synthase (2) | Acetyl-CoA + H+ + Malonyl-[acyl-carrier protein] -> Acetoacetyl-ACP + CO2 + Coenzyme A | cytosol | 2.3.1.180 | WP_015810125.1 or WP_015811464.1 or WP_015813363.1 or WP_015813396.1 or WP_015814506.1 or WP_015815225.1 or (WP_015813363.1 and WP_015813597.1) | -
3-hydroxy-myristoyl-ACP synthesis | Dodecanoyl-ACP (n-C12:0ACP) + 2 H+ + Malonyl-[acyl-carrier protein] + Nicotinamide adenine dinucleotide phosphate - reduced -> (R)-3-Hydroxytetradecanoyl-[acyl-carrier protein] + Acyl carrier protein + CO2 + Nicotinamide adenine dinucleotide phosphate | cytosol | - | (WP_015811472.1 and WP_050774712.1) or (WP_015813363.1 and WP_050774712.1) or (WP_015811324.1 and WP_015813363.1 and WP_015813597.1) or (WP_015811352.1 and WP_015813363.1 and WP_015813597.1) or (WP_015812055.1 and WP_015813363.1 and WP_015813597.1) | -
Malonyl-ACP decarboxylase | H+ + Malonyl-[acyl-carrier protein] -> Acetyl-ACP + CO2 | cytosol | 4.1.1.87 | WP_015810125.1 or WP_015811464.1 or WP_015811472.1 or WP_015813363.1 or WP_015813396.1 | -
Acyl-CoA dehydrogenase (hexadecanoyl-CoA) | Flavin adenine dinucleotide oxidized + Palmitoyl-CoA (n-C16:0CoA) <-> Flavin adenine dinucleotide reduced + Trans-Hexadec-2-enoyl-CoA | cytosol | 1.3.99.3 | WP_015813270.1 | -
Acyl-CoA dehydrogenase (butanoyl-CoA) | Butanoyl-CoA + Flavin adenine dinucleotide oxidized <-> Crotonoyl-CoA + Flavin adenine dinucleotide reduced | cytosol | 1.3.99.3 | WP_015812466.1 or WP_015813270.1 | -
Acyl-CoA dehydrogenase (dodecanoyl-CoA) | Dodecanoyl-CoA (n-C12:0CoA) + Flavin adenine dinucleotide oxidized -> Trans-Dodec-2-enoyl-CoA + Flavin adenine dinucleotide reduced | cytosol | 1.3.99.3 | WP_015813270.1 | -
3-hydroxyacyl-CoA dehydratase (3-hydroxydodecanoyl-CoA) | (S)-3-Hydroxydodecanoyl-CoA <-> Trans-Dodec-2-enoyl-CoA + H2O | cytosol | 4.2.1.74 | - | -
Acyl-CoA dehydrogenase (tetradecanoyl-CoA) | Flavin adenine dinucleotide oxidized + Tetradecanoyl-CoA (n-C14:0CoA) <-> Flavin adenine dinucleotide reduced + Trans-Tetradec-2-enoyl-CoA | cytosol | 1.3.99.3 | WP_015813270.1 | -
3-cis-2-trans-enoyl-CoA isomerase | Tetradecenoyl-CoA (n-C14:1CoA) <-> Trans-Tetradec-2-enoyl-CoA | cytosol | 5.3.3.8 | - | -
Acyl-CoA dehydrogenase (octadecanoyl-CoA) | Flavin adenine dinucleotide oxidized + Stearoyl-CoA (n-C18:0CoA) <-> Flavin adenine dinucleotide reduced + Trans-Octadec-2-enoyl-CoA | cytosol | - | WP_015813270.1 | -
3-cis-2-trans-enoyl-CoA isomerase | Octadecenoyl-CoA (n-C18:1CoA) <-> Trans-Octadec-2-enoyl-CoA | cytosol | 5.3.3.8 | - | -
3-hydroxyacyl-CoA dehydratase (3-hydroxyoctadecanoyl-CoA) | (S)-3-Hydroxyoctadecanoyl-CoA <-> H2O + Trans-Octadec-2-enoyl-CoA | cytosol | 4.2.1.134 | - | -
3-hydroxyacyl-CoA dehydrogenase (3-oxooctadecanoyl-CoA), peroxisomal | 3-Oxooctadecanoyl-CoA + H+ + Nicotinamide adenine dinucleotide - reduced <-> (S)-3-Hydroxyoctadecanoyl-CoA + Nicotinamide adenine dinucleotide | cytosol | 1.1.1.35 | WP_015811378.1 or WP_015815080.1 | -
Acetyl-CoA C-acyltransferase (decanoyl-CoA) (r) | 3-Oxododecanoyl-CoA + Coenzyme A -> Acetyl-CoA + Decanoyl-CoA (n-C10:0CoA) | cytosol | 2.3.1.9 | WP_015811898.1 | -
Acyl-CoA dehydrogenase (decanoyl-CoA) | Decanoyl-CoA (n-C10:0CoA) + Flavin adenine dinucleotide oxidized <-> Trans-Dec-2-enoyl-CoA + Flavin adenine dinucleotide reduced | cytosol | 1.3.99.3 | WP_015813270.1 | -
3-hydroxyacyl-CoA dehydrogenase (3-oxododecanoyl-CoA) | 3-Oxododecanoyl-CoA + H+ + Nicotinamide adenine dinucleotide - reduced <-> (S)-3-Hydroxydodecanoyl-CoA + Nicotinamide adenine dinucleotide | cytosol | 1.1.1.35 | WP_015811378.1 or WP_015812978.1 or WP_015815080.1 | -
3-hydroxyacyl-CoA dehydrogenase (3-oxododecanoyl-CoA) | (S)-3-Hydroxydodecanoyl-CoA + Nicotinamide adenine dinucleotide -> 3-Oxododecanoyl-CoA + H+ + Nicotinamide adenine dinucleotide - reduced | cytosol | 1.1.1.35 | WP_015814103.1 | -